One subsystem of blankName (saracardoso/Metabolic_Models), a genome-scale metabolic model of Homo sapiens: 4034 reactions and 586 genes (part 18 of 20).

reaction | equation | compartment | EC | gene rule | PMID
Glucuronidated bile acid excretion (DCA-3G) | ATP [cytosol] + H2O [cytosol] + Deoxycholic acid-3glucuronide, CDA-3G [cytosol] => ADP [cytosol] + H+ [cytosol] + Pi [cytosol] + Deoxycholic acid-3glucuronide, CDA-3G [extracellular] | several | - | ABCC2 or ABCB11 or ABCC3 or ABCG2 | 10529008, 25210150 Closed in the default model.
Glucuronidated Compound Transport (DCA-3G) | Deoxycholic acid-3glucuronide, CDA-3G [cytosol] => Deoxycholic acid-3glucuronide, CDA-3G [endoplasmic reticulum] | several | - | - | - Closed in the default model.
Glucuronidated bile acid excretion (HCA-24G) | ATP [cytosol] + H2O [cytosol] + Hyocholic acid-24glucuronide, HCA-24G [cytosol] => ADP [cytosol] + H+ [cytosol] + Pi [cytosol] + Hyocholic acid-24glucuronide, HCA-24G [extracellular] | several | - | ABCC2 or ABCB11 or ABCC3 or ABCG2 | 10529008, 25210150 Closed in the default model.
Glucuronidated Compound Transport (HCA-24G) | Hyocholic acid-24glucuronide, HCA-24G [cytosol] => Hyocholic acid-24glucuronide, HCA-24G [endoplasmic reticulum] | several | - | - | - Closed in the default model.
Glucuronidated bile acid excretion (HCA-6G) | ATP [cytosol] + H2O [cytosol] + Hyocholic acid-6glucuronide, HCA-6G [cytosol] => ADP [cytosol] + H+ [cytosol] + Pi [cytosol] + Hyocholic acid-6glucuronide, HCA-6G [extracellular] | several | - | ABCC2 or ABCB11 or ABCC3 or ABCG2 | 10529008, 25210150 Closed in the default model.
Glucuronidated Compound Transport (HCA-6G) | Hyocholic acid-6glucuronide, HCA-6G [cytosol] => Hyocholic acid-6glucuronide, HCA-6G [endoplasmic reticulum] | several | - | - | - Closed in the default model.
Glucuronidated bile acid excretion (HDCA-24G) | ATP [cytosol] + H2O [cytosol] + Hyodeoxycholic acid-24glucuronide, HDCA-24G [cytosol] => ADP [cytosol] + H+ [cytosol] + Pi [cytosol] + Hyodeoxycholic acid-24glucuronide, HDCA-24G [extracellular] | several | - | ABCC2 or ABCB11 or ABCC3 or ABCG2 | 10529008, 25210150 Closed in the default model.
Glucuronidated Compound Transport (HDCA-24G) | Hyodeoxycholic acid-24glucuronide, HDCA-24G [cytosol] => Hyodeoxycholic acid-24glucuronide, HDCA-24G [endoplasmic reticulum] | several | - | - | - Closed in the default model.
Glucuronidated bile acid excretion (HDCA-6G) | ATP [cytosol] + H2O [cytosol] + Hyodeoxycholic acid-6glucuronide, HDCA-6G [cytosol] => ADP [cytosol] + H+ [cytosol] + Pi [cytosol] + Hyodeoxycholic acid-6glucuronide, HDCA-6G [extracellular] | several | - | ABCC2 or ABCB11 or ABCC3 or ABCG2 | 10529008, 25210150 Closed in the default model.
Glucuronidated Compound Transport (HDCA-6G) | Hyodeoxycholic acid-6glucuronide, HDCA-6G [cytosol] => Hyodeoxycholic acid-6glucuronide, HDCA-6G [endoplasmic reticulum] | several | - | - | - Closed in the default model.
Glucuronidated bile acid excretion (LCA-24G) | ATP [cytosol] + H2O [cytosol] + Lithocholic acid-24glucuronide, CDCA-24G [cytosol] => ADP [cytosol] + H+ [cytosol] + Pi [cytosol] + Lithocholic acid-24glucuronide, CDCA-24G [extracellular] | several | - | ABCC2 or ABCB11 or ABCC3 or ABCG2 | 10529008, 25210150 Closed in the default model.
Glucuronidated Compound Transport (LCA-24G) | Lithocholic acid-24glucuronide, CDCA-24G [cytosol] => Lithocholic acid-24glucuronide, CDCA-24G [endoplasmic reticulum] | several | - | - | - Closed in the default model.
Glucuronidated bile acid excretion (LCA-3G) | ATP [cytosol] + H2O [cytosol] + Lithocholic acid-3glucuronide, CDCA-3G [cytosol] => ADP [cytosol] + H+ [cytosol] + Pi [cytosol] + Lithocholic acid-3glucuronide, CDCA-3G [extracellular] | several | - | ABCC2 or ABCB11 or ABCC3 or ABCG2 | 10529008, 25210150 Closed in the default model.
Glucuronidated Compound Transport (LCA-3G) | Lithocholic acid-3glucuronide, CDCA-3G [cytosol] => Lithocholic acid-3glucuronide, CDCA-3G [endoplasmic reticulum] | several | - | - | - Closed in the default model.
Bile salt transport (hyodeoxycholic acid) | hyodeoxycholate [cytosol] => hyodeoxycholate [endoplasmic reticulum] | several | - | - | 15975683 Closed in the default model.
1A25HVITD2tm | 1-alpha,25-dihydroxyvitamin D2 [mitochondria] => 1-alpha,25-dihydroxyvitamin D2 [cytosol] | several | - | - | - Closed in the default model.
1A25HVITD2t | 1-alpha,25-dihydroxyvitamin D2 [cytosol] => 1-alpha,25-dihydroxyvitamin D2 [extracellular] | several | - | - | - Closed in the default model.
Htmi | H+ [inner mitochondria] => H+ [mitochondria] | several | - | SLC25A14 or UCP1 or SLC25A27 or UCP3 or UCP2 | - Closed in the default model.
MAR10023 | biomass [cytosol] => biomass [extracellular] | several | - | - | -
acyl-CoA pool transport (Cytosol to Peroxisome) | acyl-CoA pool [cytosol] <=> acyl-CoA pool [peroxisome] | several | - | - | -
TAG-chylomicron pool transport (Cytosol to Extracellular) | TAG-chylomicron pool [cytosol] => TAG-chylomicron pool [extracellular] | several | - | - | -
TAG-chylomicron pool transport (Cytosol to Lysosome) | TAG-chylomicron pool [cytosol] <=> TAG-chylomicron pool [lysosome] | several | - | - | -
1,2-diacylglycerol-LD-PC pool transport(Cytosol to Golgi apparatus) | 1,2-diacylglycerol-LD-PC pool [cytosol] <=> 1,2-diacylglycerol-LD-PC pool [Golgi apparatus] | several | - | - | -
1,2-diacylglycerol-LD-PC pool transport(Cytosol to Nucleus) | 1,2-diacylglycerol-LD-PC pool [cytosol] <=> 1,2-diacylglycerol-LD-PC pool [nucleus] | several | - | - | -
1,2-diacylglycerol-LD-PC pool transport(Cytosol to Extracellular) | 1,2-diacylglycerol-LD-PC pool [cytosol] => 1,2-diacylglycerol-LD-PC pool [extracellular] | several | - | - | - Closed in the default model.
1,2-diacylglycerol-LD-PI pool transport(Cytosol to Extracellular) | 1,2-diacylglycerol-LD-PI pool [cytosol] <=> 1,2-diacylglycerol-LD-PI pool [nucleus] | several | - | - | -
CDP-diacylglycerol-CL pool transport(Cytosol to Mitochondria) | CDP-diacylglycerol-CL pool [cytosol] <=> CDP-diacylglycerol-CL pool [mitochondria] | several | - | - | -
fatty acid-chylomicron pool transport(Cytosol to Extracellular) | fatty acid-chylomicron pool [cytosol] => fatty acid-chylomicron pool [extracellular] | several | - | - | -
fatty acid-VLDL pool transport(Cytosol to Extracellular) | fatty acid-VLDL pool [cytosol] => fatty acid-VLDL pool [extracellular] | several | - | - | -
phosphatidate-LD-PI pool transport(Cytosol to Mitochondria) | phosphatidate-LD-PI pool [cytosol] => phosphatidate-LD-PI pool [mitochondria] | several | - | - | - Closed in the default model.
phosphatidate-LD-PI pool transport(Cytosol to Endoplasmic reticulum) | phosphatidate-LD-PI pool [cytosol] <=> phosphatidate-LD-PI pool [endoplasmic reticulum] | several | - | - | -
protein transport (Cytosol to Endoplasmic reticulum) | [protein] [cytosol] <=> [protein] [endoplasmic reticulum] | several | - | - | -
N-formyl-L-glutamate transport (Cytosol to Extracellular) | N-formyl-L-glutamate [cytosol] => N-formyl-L-glutamate [extracellular] | several | - | - | - Closed in the default model.
MAR10100 | ATP [cytosol] + H2O [cytosol] + taurodehydrocholic acid [cytosol] => ADP [cytosol] + H+ [cytosol] + Pi [cytosol] + taurodehydrocholic acid [extracellular] | several | - | ABCB11 or ABCC3 | 17404808, 19498215
MAR10101 | ATP [cytosol] + H2O [cytosol] + taurohyocholic acid [cytosol] => ADP [cytosol] + H+ [cytosol] + Pi [cytosol] + taurohyocholic acid [extracellular] | several | - | ABCB11 or ABCC3 | 17404808, 19498215
MAR10102 | ATP [cytosol] + H2O [cytosol] + glycohyocholic acid [cytosol] => ADP [cytosol] + H+ [cytosol] + Pi [cytosol] + glycohyocholic acid [extracellular] | several | - | ABCB11 or ABCC3 | 17404808, 19498215
MAR10109 | ATP [cytosol] + H2O [cytosol] + glycodehydrocholic acid [cytosol] => ADP [cytosol] + H+ [cytosol] + Pi [cytosol] + glycodehydrocholic acid [extracellular] | several | - | ABCB11 or ABCC3 | 17404808, 19498215
MAR10117 | ATP [cytosol] + H2O [cytosol] + tauro-omega-muricholic acid [cytosol] => ADP [cytosol] + H+ [cytosol] + Pi [cytosol] + tauro-omega-muricholic acid [extracellular] | several | - | ABCB11 or ABCC3 | 17404808, 19498215
MAR10126 | ATP [cytosol] + H2O [cytosol] + glycohyodeoxycholic acid [cytosol] => ADP [cytosol] + H+ [cytosol] + Pi [cytosol] + glycohyodeoxycholic acid [extracellular] | several | - | ABCB11 or ABCC3 | 17404808, 19498215
MAR00025 | activation-ppara [nucleus] => activation-ppara [cytosol] | several | - | ME1 or TRIB3 or SULT2A1 or HMGCS1 or G0S2 or SLC27A1 or GLIPR1 or RGL1 or TNFRSF21 or TIAM2 or PLIN2 or NPAS2 or TXNRD1 | 12505311, 14999402, 19710929, 17604218, 16476485, 18288277, 16503871, 10529898, 11330046 Closed in the default model.
MAR00030 | activation-ppara [cytosol] => activation-ppara [nucleus] | several | - | PDK4 or ABCB4 or FAS or SREBF1 or SCD or PLTP or SULT2A1 or CBX1 or CPT1A or APOA5 or EHHADH or ACADM or APOA1 or SLC27A1 or HMGCS2 or FADS2 or CD36 or MTTP or PLIN2 or FADS1 or ACSL1 or UGT2B4 or CPT2 or APOA2 or ACOX1 or FABP1 or ABCA1 or PLIN1 or PEX11A or SLC27A4 or GPD1 or ANGPTL4 or FASN or LPL or CIDEA or PNPLA2 or DGAT1 or PDIA2 or CYP4A11 or ACACA | 12505311, 14999402, 19710929, 17604218, 16476485, 18288277, 16503871, 10529898, 11330046 Closed in the default model.
MAR01592 | 7alpha,12alpha-dihydroxycholest-4-en-3-one [endoplasmic reticulum] + ATP [endoplasmic reticulum] + H2O [endoplasmic reticulum] => 7alpha,12alpha-dihydroxycholest-4-en-3-one [cytosol] + ADP [endoplasmic reticulum] + H+ [endoplasmic reticulum] + Pi [endoplasmic reticulum] | several | - | - | 12543708 Closed in the default model.
MAR01593 | 7alpha,12alpha-dihydroxycholest-4-en-3-one [cytosol] <=> 7alpha,12alpha-dihydroxycholest-4-en-3-one [endoplasmic reticulum] | several | - | - | 12543708
Transport of 7Alpha, 12Alpha-Dihydroxycholest-4-En-3-One, Active Transport | 7alpha,12alpha-dihydroxycholest-4-en-3-one [cytosol] + ATP [cytosol] + H2O [cytosol] => ADP [cytosol] + H+ [cytosol] + Pi [cytosol] + 7alpha,12alpha-dihydroxycholest-4-en-3-one [extracellular] | several | - | ABCB11 or ABCC3 or ABCC11 | 19498215 Closed in the default model.
MAR09581 | guanidine [cytosol] => guanidine [extracellular] | several | - | SLC22A3 or SLC22A1 | - Closed in the default model.
MAR09582 | guanidine [extracellular] + H+ [extracellular] => guanidine [cytosol] + H+ [cytosol] | several | - | SLC47A1 or SLC47A2 | - Closed in the default model.
MAR09583 | metformin [cytosol] => metformin [extracellular] | several | - | SLC22A2 or SLC22A1 | - Closed in the default model.
MAR09584 | H+ [extracellular] + metformin [extracellular] => H+ [cytosol] + metformin [cytosol] | several | - | SLC47A1 or SLC47A2 | - Closed in the default model.
MAR00018 | cholesterol [cytosol] <=> cholesterol [extracellular] | several | - | NPC1L1 | -
MAR00019 | cholesterol-ester pool [extracellular] => cholesterol-ester pool [lysosome] | several | - | SCARB1 | - Closed in the default model.
MAR03597 | cholesterol-ester pool [lysosome] => cholesterol-ester pool [endoplasmic reticulum] | several | - | - | -
MAR00020 | cholesterol-ester pool [cytosol] <=> cholesterol-ester pool [endoplasmic reticulum] | several | - | - | -
MAR00444 | glycerol [cytosol] => glycerol [extracellular] | several | - | AQP7 or AQP3 or AQP7B | 9124577 Closed in the default model.
Water And Glycerol Transport by Aqp | glycerol [extracellular] + H2O [extracellular] => glycerol [cytosol] + H2O [cytosol] | several | - | AQP9 or AQP10 or AQP7 or AQP3 | - Closed in the default model.
MAR00446 | glycerol [cytosol] <=> glycerol [mitochondria] | several | - | - | 9124577
MAR00469 | ATP [cytosol] + H2O [cytosol] + PE-LD pool [cytosol] => ADP [cytosol] + H+ [cytosol] + PE-LD pool [extracellular] + Pi [cytosol] | several | - | - | 12663868, 16622704, 17404808 Closed in the default model.
Phosphatidylethanolamine Flippase | ATP [cytosol] + H2O [cytosol] + PE-LD pool [extracellular] => ADP [cytosol] + H+ [cytosol] + PE-LD pool [cytosol] + Pi [cytosol] | several | 3.6.3.1 | ABCB4 or ATP8A1 or ATP10A | 10198212, 10856717, 11353404 Closed in the default model.
MAR08528 | PE-LD pool [cytosol] => PE-LD pool [mitochondria] | several | - | - | - Closed in the default model.
MAR00464 | PE-LD pool [cytosol] => PE-LD pool [endoplasmic reticulum] | several | - | - | - Closed in the default model.
Phosphatidylethanolamine Flippase | ATP [cytosol] + H2O [cytosol] + PE-LD pool [cytosol] => ADP [cytosol] + H+ [cytosol] + PE-LD pool [mitochondria] + Pi [cytosol] | several | 3.6.3.1 | ATP8A1 or ATP10A | 10198212, 10856717, 11353404
Phosphatidylethanolamine Transport | PE-LD pool [extracellular] <=> PE-LD pool [cytosol] | several | 2.3.1.12 | - | 11591435, 12814641, 15599942, 1679347, 7487879, 8188243
MAR01910 | ATP [endoplasmic reticulum] + cholesterol [endoplasmic reticulum] + H2O [endoplasmic reticulum] => ADP [endoplasmic reticulum] + cholesterol [cytosol] + H+ [endoplasmic reticulum] + Pi [endoplasmic reticulum] | several | - | - | 15209530 Closed in the default model.
MAR01911 | ATP [cytosol] + cholesterol [cytosol] + H2O [cytosol] => ADP [cytosol] + cholesterol [extracellular] + H+ [cytosol] + Pi [cytosol] | several | - | (ABCG5 and ABCG8) or ABCA1 or ABCG1 | 12663868, 16622704, 17404808
MAR01919 | cholesterol + PAPS => cholesterol-sulfate + H+ + PAP | cytosol | 2.8.2.2 | SULT2B1 or SULT1A3 | -
MAR07949 | cholesterol-sulfate [cytosol] => cholesterol-sulfate [endoplasmic reticulum] | several | - | - | - Closed in the default model.
Transport of Cholesterol Sulfate, Extracellular Space, within Lipoproteins | cholesterol-sulfate [cytosol] => cholesterol-sulfate [extracellular] | several | - | - | 10998465
MAR01915 | cholesterol [cytosol] => cholesterol [mitochondria] | several | - | - | - Closed in the default model.
MAR05046 | cholesterol [lysosome] <=> cholesterol [mitochondria] | several | - | STARD3 | -
MAR01917 | cholesterol [cytosol] <=> cholesterol [lysosome] | several | - | HDLBP or NPC1 | -
MAR05045 | cholesterol [lysosome] => cholesterol [endoplasmic reticulum] | several | - | - | - Closed in the default model.
MAR01530 | cholesterol [cytosol] <=> cholesterol [endoplasmic reticulum] | several | - | - | -
Cholesterol Intracellular Transport | cholesterol [endoplasmic reticulum] => cholesterol [mitochondria] | several | - | - | 12370263, 12770731 Closed in the default model.
ATP-Binding Cassette (ABC) Tcdb:3.A.1.204.5 | ATP [endoplasmic reticulum] + cholesterol [endoplasmic reticulum] + H2O [endoplasmic reticulum] => ADP [endoplasmic reticulum] + cholesterol [extracellular] + H+ [endoplasmic reticulum] + Pi [endoplasmic reticulum] | several | - | ABCG5 and ABCG8 | 15209530 Closed in the default model.
MAR01916 | cholesterol [cytosol] <=> cholesterol [Golgi apparatus] | several | - | HDLBP or NPC1 | -
MAR08661 | ATP [cytosol] + cholesterol [Golgi apparatus] + H2O [cytosol] => ADP [cytosol] + cholesterol [cytosol] + H+ [cytosol] + Pi [cytosol] | several | - | ABCA1 | -
MAR04321 | fructose [cytosol] <=> fructose [extracellular] | several | - | SLC2A9 or SLC2A11 or SLC2A8 or SLC2A5 or SLC2A2 or SLC2A7 | 12750891
MAR08872 | fructose [extracellular] + Na+ [extracellular] => fructose [cytosol] + Na+ [cytosol] | several | - | SLC5A9 | - Closed in the default model.
MAR04844 | adenosine [cytosol] + inosine [extracellular] <=> adenosine [extracellular] + inosine [cytosol] | several | 2.3.1.85 | FASN | 1550832, 8438778
MAR04845 | adenosine [extracellular] + Na+ [extracellular] => adenosine [cytosol] + Na+ [cytosol] | several | - | SLC28A2 or SLC28A1 or SLC28A3 | 12856181, 10772724 Closed in the default model.
MAR05032 | adenosine [cytosol] => adenosine [extracellular] | several | - | SLC29A1 or SLC29A4 or SLC29A2 | 12838422, 12006583, 14747464, 16595656, 17187757, 17279066, 7479738 Closed in the default model.
MAR06355 | adenosine [extracellular] + 2 Na+ [extracellular] => adenosine [cytosol] + 2 Na+ [cytosol] | several | - | SLC28A3 | 12856181 Closed in the default model.
MAR05031 | adenosine [cytosol] <=> adenosine [mitochondria] | several | - | SLC29A1 | 12838422, 12006583, 14747464, 16595656, 17187757, 17279066, 7479738
MAR07714 | adenosine [cytosol] => adenosine [lysosome] | several | - | SLC29A3 | - Closed in the default model.
Adenosine Transport Cnt3 | adenosine [extracellular] + H+ [extracellular] => adenosine [cytosol] + H+ [cytosol] | several | - | SLC29A4 or SLC28A3 | - Closed in the default model.
MAR05042 | inosine [cytosol] <=> inosine [extracellular] | several | - | SLC29A1 or SLC29A2 | 12838422, 12006583, 14747464, 16595656, 17187757, 17279066, 7479738
MAR06353 | inosine [extracellular] + Na+ [extracellular] => inosine [cytosol] + Na+ [cytosol] | several | - | SLC28A2 or SLC28A3 | 12856181, 10772724 Closed in the default model.
MAR06357 | inosine [extracellular] + 2 Na+ [extracellular] => inosine [cytosol] + 2 Na+ [cytosol] | several | - | SLC28A3 | 12856181 Closed in the default model.
Inosine Transport in via Proton Symport, Reversible | H+ [extracellular] + inosine [extracellular] => H+ [cytosol] + inosine [cytosol] | several | - | SLC28A3 | - Closed in the default model.
MAR04861 | inositol [cytosol] <=> inositol [extracellular] | several | - | SLC2A13 | 10785372, 1313850, 1992775, 3085711, 7822436, 8240303
MAR08911 | inositol [extracellular] + Na+ [extracellular] => inositol [cytosol] + Na+ [cytosol] | several | - | SLC5A3 | -
MAR04860 | inositol [cytosol] => inositol [endoplasmic reticulum] | several | - | - | 10785372, 1313850, 1992775, 3085711, 7822436, 8240303 Closed in the default model.
MAR08912 | inositol [extracellular] + 2 Na+ [extracellular] => inositol [cytosol] + 2 Na+ [cytosol] | several | - | SLC5A11 or SLC5A3 | -
MAR09611 | H+ [extracellular] + inositol [extracellular] => H+ [cytosol] + inositol [cytosol] | several | - | SLC2A13 | -
MAR04958 | ribose [cytosol] <=> ribose [extracellular] | several | - | - | 15234337
Ribose Transport in via Proton Symporter | H+ [extracellular] + ribose [extracellular] => H+ [cytosol] + ribose [cytosol] | several | - | - | 15234337 Closed in the default model.
MAR04983 | Na+ [extracellular] + thymidine [extracellular] => Na+ [cytosol] + thymidine [cytosol] | several | - | SLC28A1 | 12856181, 10772724 Closed in the default model.
MAR05034 | thymidine [cytosol] <=> thymidine [extracellular] | several | - | SLC29A1 or SLC29A2 | 12838422, 12006583, 14747464, 16595656, 17187757, 17279066, 7479738
MAR06356 | 2 Na+ [extracellular] + thymidine [extracellular] => 2 Na+ [cytosol] + thymidine [cytosol] | several | - | SLC28A3 | 12856181 Closed in the default model.
MAR05033 | thymidine [cytosol] <=> thymidine [mitochondria] | several | - | SLC29A1 | 12838422, 12006583, 14747464, 16595656, 17187757, 17279066, 7479738
MAR07726 | thymidine [cytosol] => thymidine [lysosome] | several | - | SLC29A3 | - Closed in the default model.
Thymidine Transport in via Proton Symport Reversible | H+ [extracellular] + thymidine [extracellular] => H+ [cytosol] + thymidine [cytosol] | several | - | SLC28A3 | - Closed in the default model.
MAR04989 | nicotinate [cytosol] => nicotinate [extracellular] | several | - | - | 17928533 Closed in the default model.
Transport of Nicotinate | H+ [extracellular] + nicotinate [extracellular] => H+ [cytosol] + nicotinate [cytosol] | several | - | SLC22A13 | 18411268, 15728713 Closed in the default model.
Nicotinate Transport by Smct1 | Na+ [extracellular] + nicotinate [extracellular] <=> Na+ [cytosol] + nicotinate [cytosol] | several | - | SLC5A8 | -
MAR04992 | creatine [cytosol] <=> creatine [extracellular] | several | - | SLC6A8 | 11165387, 12110547, 12145274, 15918910, 3896131, 9386672
MAR08429 | creatine [extracellular] + 2 Na+ [extracellular] => creatine [cytosol] + 2 Na+ [cytosol] | several | - | SLC6A8 | - Closed in the default model.
MAR08428 | creatine [cytosol] => creatine [mitochondria] | several | - | - | - Closed in the default model.
MAR05003 | cytidine [cytosol] <=> cytidine [extracellular] | several | - | SLC29A1 or SLC29A2 | 12838422, 12006583, 14747464, 16595656, 17187757, 17279066, 7479738
MAR05038 | cytidine [extracellular] + Na+ [extracellular] => cytidine [cytosol] + Na+ [cytosol] | several | - | SLC28A1 | 12856181, 10772724 Closed in the default model.
MAR07723 | cytidine [cytosol] <=> cytidine [mitochondria] | several | - | SLC29A1 | -
MAR08447 | cytidine [cytosol] <=> cytidine [nucleus] | several | - | - | -
MAR07722 | cytidine [cytosol] => cytidine [lysosome] | several | - | SLC29A3 | - Closed in the default model.
MAR06361 | cytidine [extracellular] + 2 Na+ [extracellular] => cytidine [cytosol] + 2 Na+ [cytosol] | several | - | SLC28A3 | 12856181 Closed in the default model.
Cytidine Transport in via Proton Symport, Reversible | cytidine [extracellular] + H+ [extracellular] => cytidine [cytosol] + H+ [cytosol] | several | - | SLC28A3 | - Closed in the default model.
MAR05008 | deoxyuridine [cytosol] <=> deoxyuridine [extracellular] | several | - | SLC29A1 or SLC29A2 | 12838422, 12006583, 14747464, 16595656, 17187757, 17279066, 7479738
MAR06352 | deoxyuridine [extracellular] + Na+ [extracellular] => deoxyuridine [cytosol] + Na+ [cytosol] | several | - | SLC28A2 or SLC28A1 or SLC28A3 | 12856181, 10772724 Closed in the default model.
MAR08868 | deoxyuridine [cytosol] <=> deoxyuridine [nucleus] | several | - | - | -
MAR06362 | deoxyuridine [extracellular] + 2 Na+ [extracellular] => deoxyuridine [cytosol] + 2 Na+ [cytosol] | several | - | SLC28A3 | 12856181 Closed in the default model.
MAR05013 | spermine [cytosol] => spermine [extracellular] | several | - | SLC22A1 | 1526979 Closed in the default model.
Spermine Transport via Proton Antiport | H+ [cytosol] + spermine [extracellular] <=> H+ [extracellular] + spermine [cytosol] | several | - | - | 21749716
MAR05021 | ascorbate [extracellular] + Na+ [extracellular] => ascorbate [cytosol] + Na+ [cytosol] | several | - | SLC23A2 or SLC23A1 | 14977409 Closed in the default model.
MAR08618 | ascorbate [cytosol] => ascorbate [extracellular] | several | - | - | - Closed in the default model.
MAR06275 | ascorbate [extracellular] + 2 Na+ [extracellular] => ascorbate [cytosol] + 2 Na+ [cytosol] | several | - | SLC23A2 or SLC23A1 | 12845532 Closed in the default model.
Transport of L-Ascorbate by Svct1 Or Svct2 Transporter | ascorbate [extracellular] + ATP [cytosol] + H2O [cytosol] + 2 Na+ [extracellular] => ADP [cytosol] + ascorbate [cytosol] + H+ [cytosol] + 2 Na+ [cytosol] + Pi [cytosol] | several | - | SLC23A2 or SLC23A1 | 18094143, 11396616, 17222174 Closed in the default model.
MAR05035 | uridine [cytosol] <=> uridine [extracellular] | several | - | SLC29A1 or SLC29A2 | 12838422, 12006583, 14747464, 16595656, 17187757, 17279066, 7479738
MAR06351 | Na+ [extracellular] + uridine [extracellular] => Na+ [cytosol] + uridine [cytosol] | several | - | SLC28A2 or SLC28A1 | 12856181, 10772724
MAR07719 | uridine [cytosol] <=> uridine [mitochondria] | several | - | SLC29A1 | -
MAR08862 | uridine [cytosol] <=> uridine [nucleus] | several | - | - | -
MAR07718 | uridine [cytosol] => uridine [lysosome] | several | - | SLC29A3 | - Closed in the default model.
MAR06358 | 2 Na+ [extracellular] + uridine [extracellular] => 2 Na+ [cytosol] + uridine [cytosol] | several | - | SLC28A3 | 12856181 Closed in the default model.
Uridine Transport in via Proton Symport Reversible | H+ [extracellular] + uridine [extracellular] => H+ [cytosol] + uridine [cytosol] | several | - | SLC28A3 | - Closed in the default model.
MAR05039 | deoxyadenosine [extracellular] + Na+ [extracellular] => deoxyadenosine [cytosol] + Na+ [cytosol] | several | - | SLC28A1 | 12856181, 10772724 Closed in the default model.
MAR06367 | deoxyadenosine [cytosol] <=> deoxyadenosine [extracellular] | several | - | SLC29A1 or SLC29A2 | 12838422, 12006583, 14747464, 16595656, 17187757, 17279066, 7479738
MAR06363 | deoxyadenosine [extracellular] + 2 Na+ [extracellular] => deoxyadenosine [cytosol] + 2 Na+ [cytosol] | several | - | SLC28A3 | 12856181 Closed in the default model.
MAR05040 | deoxycytidine [extracellular] + Na+ [extracellular] => deoxycytidine [cytosol] + Na+ [cytosol] | several | - | SLC28A1 | 12856181, 10772724 Closed in the default model.
MAR06368 | deoxycytidine [cytosol] <=> deoxycytidine [extracellular] | several | - | SLC29A1 or SLC29A2 | 12838422, 12006583, 14747464, 16595656, 17187757, 17279066, 7479738
MAR06364 | deoxycytidine [extracellular] + 2 Na+ [extracellular] => deoxycytidine [cytosol] + 2 Na+ [cytosol] | several | - | SLC28A3 | 12856181 Closed in the default model.
MAR08475 | deoxycytidine [cytosol] <=> deoxycytidine [mitochondria] | several | - | SLC29A1 or SLC29A2 | 12838422, 12006583, 14747464, 16595656, 17187757, 17279066, 7479738
MAR08476 | deoxycytidine [cytosol] <=> deoxycytidine [nucleus] | several | - | SLC29A1 or SLC29A2 | 12838422, 12006583, 14747464, 16595656, 17187757, 17279066, 7479738
MAR05041 | deoxyguanosine [extracellular] + Na+ [extracellular] => deoxyguanosine [cytosol] + Na+ [cytosol] | several | - | SLC28A2 | 12856181, 10772724
MAR06366 | deoxyguanosine [cytosol] <=> deoxyguanosine [extracellular] | several | - | SLC29A1 or SLC29A2 | 12838422, 12006583, 14747464, 16595656, 17187757, 17279066, 7479738
MAR06359 | deoxyguanosine [extracellular] + 2 Na+ [extracellular] => deoxyguanosine [cytosol] + 2 Na+ [cytosol] | several | - | SLC28A3 | 12856181 Closed in the default model.
MAR04997 | deoxyguanosine [cytosol] => deoxyguanosine [mitochondria] | several | - | SLC29A1 or SLC29A2 | 12006583, 16595656, 17187757, 3566277
MAR05444 | ATP [cytosol] + H2O [cytosol] + S-glutathionyl-2-4-dinitrobenzene [cytosol] => ADP [cytosol] + H+ [cytosol] + Pi [cytosol] + S-glutathionyl-2-4-dinitrobenzene [extracellular] | several | - | ABCC5 | -
MAR05445 | ATP [cytosol] + H2O [cytosol] + S-glutathionyl-ethacrynic acid [cytosol] => ADP [cytosol] + H+ [cytosol] + Pi [cytosol] + S-glutathionyl-ethacrynic acid [extracellular] | several | - | ABCC5 | -
MAR05987 | Fe2+ [extracellular] + H+ [extracellular] => Fe2+ [cytosol] + H+ [cytosol] | several | - | SLC11A1 or SLC11A2 or SLC40A1 | 14530970
MAR09197 | Fe2+ [cytosol] => Fe2+ [extracellular] | several | - | SLC40A1 | -
MAR05420 | Fe2+ [cytosol] => Fe2+ [mitochondria] | several | - | SLC25A37 or SLC25A28 | -
Transport of Iron (Fe2+), Mitochondrial | Fe2+ [cytosol] + H+ [inner mitochondria] => Fe2+ [mitochondria] + H+ [mitochondria] | several | - | - | 10383398, 12755454 Closed in the default model.
MAR05989 | H+ [extracellular] + zinc [extracellular] => H+ [cytosol] + zinc [cytosol] | several | - | SLC7A6 or SLC39A14 or SLC11A2 or SLC39A8 or SLC39A5 or SLC39A6 or SLC39A3 or SLC39A1 or SLC39A4 or SLC39A2 or SLC39A10 | 14530970 Closed in the default model.
MAR06370 | zinc [cytosol] => zinc [extracellular] | several | - | SLC30A1 | 12748859 Closed in the default model.
MAR06059 | H+ [extracellular] + thiamin [extracellular] => H+ [cytosol] + thiamin [cytosol] | several | - | SLC19A2 or SLC19A3 | 14770311
Transport of Thiamine | ATP [cytosol] + H2O [cytosol] + thiamin [cytosol] => ADP [cytosol] + H+ [cytosol] + Pi [cytosol] + thiamin [extracellular] | several | - | - | 10964259, 8254515 Closed in the default model.
Thiamine Transprot (Passive - Red Blood Cell) | thiamin [extracellular] => thiamin [cytosol] | several | - | - | 21749716 Closed in the default model.
Thiamine Transport in via Proton Antiport | H+ [cytosol] + thiamin [extracellular] => H+ [extracellular] + thiamin [cytosol] | several | - | SLC19A2 or SLC19A3 | - Closed in the default model.
MAR06185 | HCO3- [cytosol] + prostaglandin D2 [extracellular] + S-glutathionyl-2-4-dinitrobenzene [cytosol] => HCO3- [extracellular] + prostaglandin D2 [cytosol] + S-glutathionyl-2-4-dinitrobenzene [extracellular] | several | - | SLCO1B1 | 14579113, 11076396 Closed in the default model.
MAR06186 | HCO3- [cytosol] + prostaglandin D2 [extracellular] + S-glutathionyl-ethacrynic acid [cytosol] => HCO3- [extracellular] + prostaglandin D2 [cytosol] + S-glutathionyl-ethacrynic acid [extracellular] | several | - | SLCO1B1 | 14579113, 11076396 Closed in the default model.
MAR06200 | HCO3- [cytosol] + prostaglandin F2alpha [extracellular] + S-glutathionyl-2-4-dinitrobenzene [cytosol] => HCO3- [extracellular] + prostaglandin F2alpha [cytosol] + S-glutathionyl-2-4-dinitrobenzene [extracellular] | several | - | SLCO1B1 | 14579113, 11076396 Closed in the default model.
MAR06201 | HCO3- [cytosol] + prostaglandin F2alpha [extracellular] + S-glutathionyl-ethacrynic acid [cytosol] => HCO3- [extracellular] + prostaglandin F2alpha [cytosol] + S-glutathionyl-ethacrynic acid [extracellular] | several | - | SLCO1B1 | 14579113, 11076396 Closed in the default model.
MAR06354 | deoxyinosine [extracellular] + Na+ [extracellular] => deoxyinosine [cytosol] + Na+ [cytosol] | several | - | SLC28A2 or SLC28A3 | 12856181, 10772724 Closed in the default model.
MAR06369 | deoxyinosine [cytosol] => deoxyinosine [extracellular] | several | - | SLC29A1 or SLC29A2 | 12838422, 12006583, 14747464, 16595656, 17187757, 17279066, 7479738
MAR06365 | deoxyinosine [extracellular] + 2 Na+ [extracellular] => deoxyinosine [cytosol] + 2 Na+ [cytosol] | several | - | SLC28A3 | 12856181 Closed in the default model.
MAR06991 | nitrite [cytosol] => nitrite [extracellular] | several | - | - | - Closed in the default model.
Nitrite Dioxide Transport, Assumed Diffusion | H+ [extracellular] + nitrite [extracellular] <=> H+ [cytosol] + nitrite [cytosol] | several | - | - | -
MAR07629 | ATP [cytosol] + 2 Ca2+ [cytosol] + H2O [cytosol] => ADP [cytosol] + 2 Ca2+ [extracellular] + H+ [cytosol] + Pi [cytosol] | several | 3.6.3.8 | ATP2C1 or ATP2B4 or ATP2C2 or ATP2B3 or ATP2B1 or ATP2A3 or ATP2B2 or ATP2A2 or ATP2A1 | - Closed in the default model.
Na+/Ca2+-NH4+ Antiport | Ca2+ [extracellular] + 4 Na+ [cytosol] + NH4+ [extracellular] => Ca2+ [cytosol] + 4 Na+ [extracellular] + NH4+ [cytosol] | several | - | SLC24A1 or SLC24A2 | 10484410, 10662833, 11294880, 12379639, 14770312, 9478004 Closed in the default model.
MAR07630 | Ca2+ [cytosol] + 3 Na+ [extracellular] => Ca2+ [extracellular] + 3 Na+ [cytosol] | several | - | SLC8A3 or SLC8A2 or SLC8A1 | - Closed in the default model.
Calcium (Ca+2) Transport via Diffusion (Extracellular to Cytosol) | Ca2+ [extracellular] <=> Ca2+ [cytosol] | several | - | - | 21749716
MAR07631 | Ca2+ [cytosol] + K+ [cytosol] + 4 Na+ [extracellular] => Ca2+ [extracellular] + K+ [extracellular] + 4 Na+ [cytosol] | several | - | SLC24A1 or SLC24A4 or SLC24A2 or SLC24A3 or SLC24A5 | - Closed in the default model.
MAR07632 | Ca2+ [cytosol] + 4 Na+ [extracellular] + NH3 [cytosol] => Ca2+ [extracellular] + 4 Na+ [cytosol] + NH3 [extracellular] | several | - | SLC24A1 or SLC24A2 | - Closed in the default model.
Ca ATPase | ATP [cytosol] + Ca2+ [cytosol] + H2O [cytosol] => ADP [cytosol] + Ca2+ [extracellular] + H+ [extracellular] + Pi [cytosol] | several | 3.6.3.6 | ATP2B4 or ATP2B3 or ATP2B1 or ATP2B2 | 7876199, 8396145
Transport of Homocarnosine | Ca2+ [cytosol] + H+ [extracellular] + homocarnosine [cytosol] => Ca2+ [extracellular] + H+ [cytosol] + homocarnosine [extracellular] | several | - | - | 24514908 Closed in the default model.
MAR07639 | D-aspartate [extracellular] + H+ [extracellular] + K+ [cytosol] + 3 Na+ [extracellular] => D-aspartate [cytosol] + H+ [cytosol] + K+ [extracellular] + 3 Na+ [cytosol] | several | - | SLC1A3 or SLC1A6 or SLC1A1 or SLC1A2 or SLC1A7 | - Closed in the default model.
MAR07640 | D-aspartate [cytosol] <=> D-aspartate [peroxisome] | several | - | - | -
D-Aspartate Transport, Extracellular | D-aspartate [cytosol] <=> D-aspartate [extracellular] | several | - | - | -
MAR07650 | ATP [cytosol] + estradiol-17beta 3-glucuronide [cytosol] + H2O [cytosol] => ADP [cytosol] + estradiol-17beta 3-glucuronide [extracellular] + H+ [cytosol] + Pi [cytosol] | several | - | ABCC4 | -
MAR07651 | estradiol-17beta 3-glucuronide [extracellular] + HCO3- [cytosol] => estradiol-17beta 3-glucuronide [cytosol] + HCO3- [extracellular] | several | - | SLCO1A2 or SLCO4A1 or SLCO1B3 or SLCO1B1 or SLCO1C1 | -
MAR07649 | estradiol-17beta 3-glucuronide [cytosol] <=> estradiol-17beta 3-glucuronide [endoplasmic reticulum] | several | - | SLCO1A2 or SLCO4A1 or SLCO1B3 or SLCO1B1 or SLCO1C1 | -
17Beta-Estradiol 3-Glucosiduronic Acid Transport by ABCa8 | ATP [cytosol] + estradiol-17beta 3-glucuronide [extracellular] + H2O [cytosol] => ADP [cytosol] + estradiol-17beta 3-glucuronide [cytosol] + H+ [cytosol] + Pi [cytosol] | several | - | ABCA8 | - Closed in the default model.
MAR07666 | biotin [extracellular] + H+ [extracellular] => biotin [cytosol] + H+ [cytosol] | several | - | SLC16A1 | -
MAR07665 | biotin [cytosol] <=> biotin [nucleus] | several | - | - | -
Release of Biotin Across the Basolatral Membrane | biotin [cytosol] => biotin [extracellular] | several | - | - | 1953660, 21749321
MAR07667 | ATP [cytosol] + biotin [extracellular] + H2O [cytosol] + 2 Na+ [extracellular] => ADP [cytosol] + biotin [cytosol] + H+ [cytosol] + 2 Na+ [cytosol] + Pi [cytosol] | several | - | SLC5A6 | -
MAR09609 | biotin [extracellular] + 2 Na+ [extracellular] => biotin [cytosol] + 2 Na+ [cytosol] | several | - | SLC5A6 | -
Biotin Transport via Sodium Symport | ATP [cytosol] + biotin [extracellular] + H2O [cytosol] + Na+ [extracellular] => ADP [cytosol] + biotin [cytosol] + H+ [cytosol] + Na+ [cytosol] + Pi [cytosol] | several | - | SLC5A6 | 10329687, 10334869, 12646417, 15561972, 9516450
Biotin Uptake (Antiport) | biotin [extracellular] + H+ [cytosol] => biotin [cytosol] + H+ [extracellular] | several | - | SLC19A3 | 14770311, 15623830 Closed in the default model.
MAR08015 | vitamin D3 [cytosol] => vitamin D3 [extracellular] | several | - | - | -
MAR08076 | 2 HCO3- [cytosol] + Na+ [cytosol] => 2 HCO3- [extracellular] + Na+ [extracellular] | several | - | SLC4A7 or SLC4A4 or SLC4A9 or SLC4A5 | -
MAR08077 | 3 HCO3- [cytosol] + Na+ [cytosol] => 3 HCO3- [extracellular] + Na+ [extracellular] | several | - | SLC4A7 or SLC4A4 or SLC4A9 or SLC4A5 | -
MAR08364 | acetone [extracellular] + H+ [extracellular] => acetone [cytosol] + H+ [cytosol] | several | - | SLC16A7 or SLC16A3 or SLC16A1 | -
MAR08365 | acetone [cytosol] + H+ [inner mitochondria] => acetone [mitochondria] + H+ [mitochondria] | several | - | SLC16A1 | -
Free Diffusion | acetone [mitochondria] => acetone [extracellular] | several | - | - | 4358819
MAR08635 | bilirubin [extracellular] + HCO3- [cytosol] => bilirubin [cytosol] + HCO3- [extracellular] | several | - | SLCO1B1 | - Closed in the default model.
MAR08922 | 2 ATP [cytosol] + 2 H2O [cytosol] + 3 L-metanephrine [cytosol] => 2 ADP [cytosol] + 2 H+ [cytosol] + 3 L-metanephrine [extracellular] + 2 Pi [cytosol] | several | - | - | -
Transport of Metanephrine | L-metanephrine [extracellular] => L-metanephrine [cytosol] | several | - | - | 24870542 Closed in the default model.
Metanephrine Secretion via Secretory Vesicle (ATP Driven) | ATP [cytosol] + H2O [cytosol] + L-metanephrine [cytosol] => ADP [cytosol] + H+ [cytosol] + L-metanephrine [extracellular] + Pi [cytosol] | several | 1.1.1.37 | - | - Closed in the default model.
MAR08923 | ATP [cytosol] + H2O [cytosol] + phylloquinone [extracellular] => ADP [cytosol] + H+ [cytosol] + phylloquinone [cytosol] + Pi [cytosol] | several | - | - | - Closed in the default model.
Transport of Vitamin K into Lymph | phylloquinone [cytosol] => phylloquinone [extracellular] | several | - | - | 18841274 Closed in the default model.
MAR08929 | D-proline [extracellular] + H+ [extracellular] => D-proline [cytosol] + H+ [cytosol] | several | - | SLC36A1 | -
D-Proline Transport, Extracellular | D-proline [cytosol] <=> D-proline [extracellular] | several | - | - | -
MAR08932 | HCO3- [cytosol] + prostaglandin D2 [extracellular] => HCO3- [extracellular] + prostaglandin D2 [cytosol] | several | - | SLCO2A1 | -
MAR09178 | etiocholanolone [cytosol] <=> etiocholanolone [extracellular] | several | - | - | -
MAR09180 | D-ornithine [cytosol] => D-ornithine [extracellular] | several | - | - | - Closed in the default model.
Transport of Ornithine, Extracellular Space | D-ornithine [cytosol] + H+ [extracellular] <=> D-ornithine [extracellular] + H+ [cytosol] | several | - | - | 12807890
MAR09195 | creatinine [cytosol] <=> creatinine [extracellular] | several | - | SLC22A2 | -
MAR09619 | creatinine [extracellular] + H+ [extracellular] => creatinine [cytosol] + H+ [cytosol] | several | - | SLC47A1 or SLC47A2 | - Closed in the default model.
MAR09649 | coproporphyrin I [cytosol] => coproporphyrin I [extracellular] | several | - | - | - Closed in the default model.
Transport by OATP1B Carriers into Extracellular Space | coproporphyrin I [extracellular] + HCO3- [cytosol] => coproporphyrin I [cytosol] + HCO3- [extracellular] | several | - | SLCO1B3 or SLCO1B1 | 26383540 Closed in the default model.
Transport by Atb Binding Cassette Transporter ABCc2 into Extracellular Space | ATP [cytosol] + coproporphyrin I [cytosol] + H2O [cytosol] => ADP [cytosol] + coproporphyrin I [extracellular] + H+ [cytosol] + Pi [cytosol] | several | 3.6.3.44 | ABCC2 | 19656454
MAR09650 | coproporphyrin III [cytosol] <=> coproporphyrin III [extracellular] | several | - | - | -
Transport by OATP1B Carriers into Extracellular Space | coproporphyrin III [extracellular] + HCO3- [cytosol] => coproporphyrin III [cytosol] + HCO3- [extracellular] | several | 3.6.3.44 | SLCO1B3 or SLCO1B1 or SLCO2B1 | 26383540 Closed in the default model.
Transport by Atb Binding Cassette Transporter ABCc2 into Extracellular Space | ATP [cytosol] + coproporphyrin III [cytosol] + H2O [cytosol] => ADP [cytosol] + coproporphyrin III [extracellular] + H+ [cytosol] + Pi [cytosol] | several | - | ABCC2 or ABCB6 | 19656454, 25573285 Closed in the default model.

Subsystem: Transport reactions